Propanoate metabolism in Clostridium tyrobutyricum
Subsystem of KBase model GCF_001642655.1, a genome-scale metabolic model of Clostridium tyrobutyricum. It holds 5 reactions and 6 genes.
The model file names no subsystems; reactions are grouped by the subsystem or pathway that their identifiers have in BiGG, VMH, KEGG or MetaCyc, so a group may be only a fragment of its pathway.

reaction | equation | compartment | EC | gene rule | PMID
rxn04794_c0: propanoyl-CoA:formate C-propanoyltransferase | CoA + 2-Oxobutyrate ⇌ Formate + Propionyl-CoA | cytosol | 2.3.1.-, 2.3.1.54 | hypD and pflB | -
rxn00670_c0: propanoyl-CoA:phosphate propanoyltransferase | Phosphate + Propionyl-CoA ⇌ CoA + Propionyl phosphate | cytosol | 2.3.1.-, 2.3.1.222, 2.3.1.8 | pta | -
rxn00985_c0: ATP:propanoate phosphotransferase | ATP + Propionate ⇌ ADP + Propionyl phosphate | cytosol | 2.7.2.1, 2.7.2.15 | CTK_RS08750 | -
rxn00748_c0: glycerone-phosphate phosphate-lyase (methylglyoxal-forming) | Glycerone-phosphate → Phosphate + 2-Oxopropanal | cytosol | 4.2.3.3 | mgsA | -
rxn00990_c0: Acetoacetyl-CoA:acetate CoA-transferase | Acetate + Acetoacetyl-CoA ⇌ Acetyl-CoA + Acetoacetate | cytosol | 2.8.3.-, 2.8.3.8 | CTK_RS07970 | -

Genes: hypD, pflB, mgsA, pta, CTK_RS08750, CTK_RS07970